AGORA2 Campylobacter coli LMG 23341: Fructose and mannose metabolism
Organism: Campylobacter coli LMG 23341
8 reactions and 7 genes.

1. D-Fructose 1-Phosphate D-Glyceraldehyde-3-Phosphate-Lyase (FBA2), EC 4.1.2.13
   D-Fructose 1-phosphate ⇌ Dihydroxyacetone phosphate + D-Glyceraldehyde  (cytosol)
   Genes: CCO77_RS05735

2. L-fuculose 1-phosphate aldolase (FCLPA), EC 4.1.2.17
   L-Fuculose 1-phosphate ⇌ Dihydroxyacetone phosphate + (S)-lactaldehyde  (cytosol)

3. Triokinase (TRIOK), EC 2.7.1.28
   ATP + D-Glyceraldehyde → ADP + Glyceraldehyde 3-phosphate + proton  (cytosol)
   Genes: CCO77_RS05790

4. L-fucose isomerase (FCI), EC 5.3.1.25
   L-fucose ⇌ L-fuculose  (cytosol)

5. L-fuculokinase (FCLK), EC 2.7.1.51
   ATP + L-fuculose → ADP + L-Fuculose 1-phosphate + proton  (cytosol)

6. Phosphomannomutase (PMANM), EC 5.4.2.8
   D-Mannose 1-phosphate ⇌ D-Mannose 6-phosphate  (cytosol)
   Genes: CCO77_RS03265

7. salicylaldehyde:NAD+ oxidoreductase (SCALDOR)
   Water + Nicotinamide adenine dinucleotide + Salicylaldehyde ⇌ 2 proton + Nicotinamide adenine dinucleotide - reduced + Salicylic acid, o-Hydroxybenzoic acid  (cytosol)
   Genes: CCO77_RS08165 or WP_002804984.1

8. xylose isomerase (XYLI2), EC 5.3.1.5
   D-glucose ⇌ D-Fructose  (cytosol)
   Genes: WP_002831356.1 or CCO77_RS05465